L-arginine degradation IV (arginine decarboxylase/agmatine deiminase pathway) in an organism or community that the file does not name
Subsystem of GCA_042849935.1 (dienerlab/2026_strain_course), a genome-scale metabolic model of an organism or community that the file does not name. It holds 3 reactions and 2 genes.

1. L-arginine carboxy-lyase (agmatine-forming) (rxn00405_c0), EC 4.1.1.19
   H+ + L-Arginine -> CO2 + Agmatine  (cytosol)
   Genes: BAABZL010000001_1_72
   KEGG R00566; MetaNetX MNXR95940

2. Agmatine iminohydrolase (rxn01029_c0), EC 3.5.3.12
   H2O + Agmatine -> NH3 + N-Carbamoylputrescine  (cytosol)
   Genes: BAABZL010000001_1_3634
   KEGG R01416; MetaNetX MNXR95529

3. N-Carbamoylputrescine amidohydrolase (rxn00853_c0), EC 3.5.1.53
   H2O + 2 H+ + N-Carbamoylputrescine -> CO2 + NH3 + Putrescine  (cytosol)
   Genes: BAABZL010000001_1_3634
   KEGG R01152; MetaNetX MNXR96800

Genes: BAABZL010000001_1_72, BAABZL010000001_1_3634